Cell wall biosynthesis in an organism or community that the file does not name
Subsystem of Shewanella_sp_A9_bc55_testmultiplegenomes (TheMEMOLab/SalmonMicrobialGenomeAtlas_SMGA), a genome-scale metabolic model of an organism or community that the file does not name. It holds 33 reactions and 28 genes.

1. N-Acetyl-D-glucosamine(anhydrous)N-Acetylmuramyl-tripeptide amidase
   N-Acetyl-D-glucosamine(anhydrous)N-Acetylmuramyl-tripeptide + Water => L-alanine-D-glutamate-meso-2,6-diaminoheptanedioate + N-Acetyl-D-glucosamine(anhydrous)N-Acetylmuramic acid  (cytosol)
   Genes: Shewanella_sp._A9_bc55__testmultiplegenomes.RAST.CDS.3403 or Shewanella_sp._A9_bc55__testmultiplegenomes.RAST.CDS.2017

2. apolipoprotein N-acyltransferase (phosphatidylethanolamine, periplasm)
   applipoprotein + phosphatidylethanolamine (dihexadecanoyl, n-C16:0) <=> 2-Acyl-sn-glycero-3-phosphoethanolamine (n-C16:0) + proton + Lipoprotein  (cytosol)
   Genes: Shewanella_sp._A9_bc55__testmultiplegenomes.RAST.CDS.4028

3. apolipoprotein N-acyltransferase (phosphatidylglycerol, periplasm)
   applipoprotein + Phosphatidylglycerol (dihexadecanoyl, n-C16:0) <=> 2-Acyl-sn-glycero-3-phosphoglycerol (n-C16:0) + proton + Lipoprotein  (cytosol)
   Genes: Shewanella_sp._A9_bc55__testmultiplegenomes.RAST.CDS.4028

4. anhydrous-N-Acetylmuramyl-tripeptide amidase
   1,6-anhydrous-N-Acetylmuramyl-tripeptide + Water => L-alanine-D-glutamate-meso-2,6-diaminoheptanedioate + 1,6-anhydrous-N-Acetylmuramate  (cytosol)
   Genes: Shewanella_sp._A9_bc55__testmultiplegenomes.RAST.CDS.3403 or Shewanella_sp._A9_bc55__testmultiplegenomes.RAST.CDS.2017

5. 1,6-anhydrous-N-Acetylmuramate kinase
   1,6-anhydrous-N-Acetylmuramate + ATP + Water => N-acetylmuramate 6-phosphate + ADP + proton  (cytosol)
   Genes: Shewanella_sp._A9_bc55__testmultiplegenomes.RAST.CDS.4109

6. anhydrous-N-Acetylmuramyl-tetrapeptide amidase
   1,6-anhydrous-N-Acetylmuramyl-tetrapeptide + Water => L-alanine-D-glutamate-meso-2,6-diaminoheptanedioate-D-alanine + 1,6-anhydrous-N-Acetylmuramate  (cytosol)
   Genes: Shewanella_sp._A9_bc55__testmultiplegenomes.RAST.CDS.3403 or Shewanella_sp._A9_bc55__testmultiplegenomes.RAST.CDS.2017

7. UDP-N-acetylmuramate:L-alanyl-gamma-D-glutamyl-meso-diaminopimelate-D-alanine ligase
   L-alanine-D-glutamate-meso-2,6-diaminoheptanedioate-D-alanine + ATP + UDP-N-acetylmuramate => ADP + proton + hydrogenphosphate + UDP-N-acetylmuramoyl-L-alanyl-D-gamma-glutamyl-meso-2,6-diaminopimelate-D-alanine  (cytosol)
   Genes: Shewanella_sp._A9_bc55__testmultiplegenomes.RAST.CDS.3662

8. glucosamine-1-phosphate N-acetyltransferase, EC 2.3.1.157, 2.3.1.4
   Acetyl-CoA + D-Glucosamine 1-phosphate => N-Acetyl-D-glucosamine 1-phosphate + Coenzyme A + proton  (cytosol)
   Genes: Shewanella_sp._A9_bc55__testmultiplegenomes.RAST.CDS.3061 and Shewanella_sp._A9_bc55__testmultiplegenomes.RAST.CDS.3061

9. glutamine synthetase (uaaAgld), EC 6.3.1.2
   ATP + Ammonium + Undecaprenyl-diphospho-N-acetylmuramoyl-(N-acetylglucosamine)-L-alanyl-D-glutamyl-L-lysyl-D-alanyl-D-alanine => ADP + proton + hydrogenphosphate + Undecaprenyl-diphospho-N-acetylmuramoyl-(N-acetylglucosamine)-L-alanyl-D-glutaminyl-L-lysyl-D-alanyl-D-alanine  (cytosol)
   Genes: Shewanella_sp._A9_bc55__testmultiplegenomes.RAST.CDS.2609

10. Hexadecanoyl(palmitoyl)-glycerol-3-phosphate O-acyltransferase
   Glycerol 3-phosphate + fa6coa,Iso-C16:0 CoA Isohexadecanoyl-CoA <=> 1-hexadecanoyl-sn-glycerol 3-phosphate + Coenzyme A  (cytosol)
   Genes: Shewanella_sp._A9_bc55__testmultiplegenomes.RAST.CDS.3335

11. murein D,D-carboxypeptidase (murein5px4p) (periplasm)
   Water + two disacharide linked murein units, pentapeptide crosslinked tetrapeptide (A2pm->D-ala) (middle of chain) <=> D-alanine + two disacharide linked murein units, tetrapeptide corsslinked tetrapeptide (A2pm->D-ala) (middle of chain)  (cytosol)
   Genes: Shewanella_sp._A9_bc55__testmultiplegenomes.RAST.CDS.4084 or Shewanella_sp._A9_bc55__testmultiplegenomes.RAST.CDS.4013 or Shewanella_sp._A9_bc55__testmultiplegenomes.RAST.CDS.708

12. murein D,D-carboxypeptidase (murein5p4p) (periplasm)
   Water + two linked disacharide pentapeptide and tetrapeptide murein units (uncrosslinked, middle of chain) <=> D-alanine + two linked disacharide tetrapeptide murein units (uncrosslinked, middle of chain)  (cytosol)
   Genes: Shewanella_sp._A9_bc55__testmultiplegenomes.RAST.CDS.4084 or Shewanella_sp._A9_bc55__testmultiplegenomes.RAST.CDS.4013 or Shewanella_sp._A9_bc55__testmultiplegenomes.RAST.CDS.708

13. murein D,D-endopeptidase (murein4px4px4p) (periplasm)
   Water + three disacharide linked murein units (tetrapeptide crosslinked tetrapeptide (A2pm->D-ala) & tetrapeptide corsslinked tetrapepti... <Preview truncated at 128 characters> <=> three disacharide linked murein units (tetrapeptide crosslinked tetrapeptide (A2pm->D-ala), one uncrosslinked tetrapaptide) (mid... <Preview truncated at 128 characters>  (cytosol)
   Genes: Shewanella_sp._A9_bc55__testmultiplegenomes.RAST.CDS.4013 or Shewanella_sp._A9_bc55__testmultiplegenomes.RAST.CDS.708 or Shewanella_sp._A9_bc55__testmultiplegenomes.RAST.CDS.4084

14. phosphoglucosamine mutase, EC 5.4.2.10
   D-Glucosamine 1-phosphate <=> D-Glucosamine 6-phosphate  (cytosol)
   Genes: Shewanella_sp._A9_bc55__testmultiplegenomes.RAST.CDS.1677

15. Stearoyl-glycerol-3-phosphate O-acyltransferase
   Glycerol 3-phosphate + Stearoyl-CoA (n-C18:0CoA) => 1-octadecanoyl-sn-glycerol 3-phosphate + Coenzyme A  (cytosol)
   Genes: Shewanella_sp._A9_bc55__testmultiplegenomes.RAST.CDS.3335

16. Tetradecanoyl-CoA(myristoyl)-glycerol-3-phosphate O-acyltransferase
   Glycerol 3-phosphate + Tetradecanoyl-CoA (n-C14:0CoA) <=> 1-tetradecanoyl-sn-glycerol 3-phosphate + Coenzyme A  (cytosol)
   Genes: Shewanella_sp._A9_bc55__testmultiplegenomes.RAST.CDS.3335

17. DTDP-4-Dehydrorhamnose 3, 5-Epimerase, EC 5.1.3.13
   dTDP-4-dehydro-6-deoxy-alpha-D-glucose(2-) => dTDP-4-dehydro-6-deoxy-L-mannose(2-)  (cytosol)
   Genes: Shewanella_sp._A9_bc55__testmultiplegenomes.RAST.CDS.4610 or Shewanella_sp._A9_bc55__testmultiplegenomes.RAST.CDS.4639

18. dTDP-6-deoxy-L-mannose:NADP+ 4-oxidoreductase
   GDP-L-rhamnose + Nicotinamide adenine dinucleotide phosphate <=> GDP-4-oxo-L-rhamnose + proton + Nicotinamide adenine dinucleotide phosphate - reduced  (cytosol)
   Genes: Shewanella_sp._A9_bc55__testmultiplegenomes.RAST.CDS.3540 or Shewanella_sp._A9_bc55__testmultiplegenomes.RAST.CDS.4609 or Shewanella_sp._A9_bc55__testmultiplegenomes.RAST.CDS.4645

19. UDP-N-acetylmuramoyl-L-alanyl-D-glutamyl-L-lysine:alanyl-D-alanine
   D-Alanyl-D-alanine + ATP + UDP-N-acetylmuramoyl-L-alanyl-gamma-D-glutamyl-L-lysine <=> ADP + proton + hydrogenphosphate + UDP-N-acetylmuramoyl-L-alanyl-gamma-D-glutamyl-L-lysyl-D-alanyl-D-alanine  (cytosol)
   Genes: Shewanella_sp._A9_bc55__testmultiplegenomes.RAST.CDS.2661

20. phospho-N-acetylmuramoyl-pentapeptide-transferase (gamma-glutamate), EC 2.7.8.13
   UDP-N-acetylmuramoyl-L-alanyl-gamma-D-glutamyl-L-lysyl-D-alanyl-D-alanine + Undecaprenyl phosphate => Undecaprenyl-diphospho-N-acetylmuramoyl-L-alanyl-gamma-D-glutamyl-L-lysyl-D-alanyl-D-alanine + UMP  (cytosol)
   Genes: Shewanella_sp._A9_bc55__testmultiplegenomes.RAST.CDS.2660

21. UDP-N-acetylglucosamine-N-acetylmuramyl-(pentapeptide)pyrophosphoryl-undecaprenol N-acetylglucosamine transferase, EC 2.4.1.227
   Undecaprenyl-diphospho-N-acetylmuramoyl-L-alanyl-gamma-D-glutamyl-L-lysyl-D-alanyl-D-alanine + UDP-N-acetyl-alpha-D-glucosamine(2-) => proton + Undecaprenyl-diphospho-N-acetylmuramoyl-(N-acetylglucosamine)-L-alanyl-gamma-D-glutamyl-L-lysyl-D-alanyl-D-alanine + UDP  (cytosol)
   Genes: Shewanella_sp._A9_bc55__testmultiplegenomes.RAST.CDS.2657

22. glutamine synthetase (uaaGgla), EC 6.3.1.2, 6.3.5.-
   ATP + Ammonium + Undecaprenyl-diphospho-N-acetylmuramoyl-(N-acetylglucosamine)-L-alanyl-gamma-D-glutamyl-L-lysyl-D-alanyl-D-alanine => ADP + proton + hydrogenphosphate + Undecaprenyl-diphospho-N-acetylmuramoyl-(N-acetylglucosamine)-L-alanyl-D-isoglutaminyl-L-lysyl-D-alanyl-D-alanine  (cytosol)
   Genes: Shewanella_sp._A9_bc55__testmultiplegenomes.RAST.CDS.2609

23. UDP-N-acetylenolpyruvoylglucosamine reductase, EC 1.3.1.98
   proton + Nicotinamide adenine dinucleotide phosphate - reduced + UDP-N-acetyl-3-O-(1-carboxyvinyl)-D-glucosamine => Nicotinamide adenine dinucleotide phosphate + UDP-N-acetylmuramate  (cytosol)
   Genes: Shewanella_sp._A9_bc55__testmultiplegenomes.RAST.CDS.3010

24. UDP-N-acetylmuramoyl-L-alanine synthetase, EC 6.3.2.8
   L-alanine + ATP + UDP-N-acetylmuramate => ADP + proton + hydrogenphosphate + UDP-N-acetylmuramoyl-L-alanine  (cytosol)
   Genes: Shewanella_sp._A9_bc55__testmultiplegenomes.RAST.CDS.2656

25. UDP-N-acetylmuramoyl-L-alanyl-D-glutamate synthetase, EC 6.3.2.9
   ATP + D-Glutamate + UDP-N-acetylmuramoyl-L-alanine => ADP + proton + hydrogenphosphate + UDP-N-acetylmuramoyl-L-alanyl-D-glutamate  (cytosol)
   Genes: Shewanella_sp._A9_bc55__testmultiplegenomes.RAST.CDS.2659

26. UDP-N-acetylmuramoyl-L-alanyl-D-glutamyl-meso-2,6-diaminopimelate synthetase, EC 6.3.2.13
   meso-2,6-Diaminoheptanedioate + ATP + UDP-N-acetylmuramoyl-L-alanyl-D-glutamate => ADP + proton + hydrogenphosphate + UDP-N-acetylmuramoyl-L-alanyl-D-gamma-glutamyl-meso-2,6-diaminopimelate  (cytosol)
   Genes: Shewanella_sp._A9_bc55__testmultiplegenomes.RAST.CDS.2662

27. UDP-N-acetylmuramoyl-L-alanyl-D-glutamyl-meso-2,6-diaminopimeloyl-D-alanyl-D-alanine synthetase, EC 6.3.2.10
   D-Alanyl-D-alanine + ATP + UDP-N-acetylmuramoyl-L-alanyl-D-gamma-glutamyl-meso-2,6-diaminopimelate => ADP + proton + hydrogenphosphate + UDP-N-acetylmuramoyl-L-alanyl-D-glutamyl-meso-2,6-diaminopimeloyl-D-alanyl-D-alanine  (cytosol)
   Genes: Shewanella_sp._A9_bc55__testmultiplegenomes.RAST.CDS.2661

28. phospho-N-acetylmuramoyl-pentapeptide-transferase (meso-2,6-diaminopimelate), EC 2.7.8.13
   Undecaprenyl phosphate + UDP-N-acetylmuramoyl-L-alanyl-D-glutamyl-meso-2,6-diaminopimeloyl-D-alanyl-D-alanine => Undecaprenyl-diphospho-N-acetylmuramoyl-L-alanyl-D-glutamyl-meso-2,6-diaminopimeloyl-D-alanyl-D-alanine + UMP  (cytosol)
   Genes: Shewanella_sp._A9_bc55__testmultiplegenomes.RAST.CDS.2660

29. UDP-N-acetylglucosamine-N-acetylmuramyl-(pentapeptide)pyrophosphoryl-undecaprenol N-acetylglucosamine transferase, EC 2.4.1.227
   UDP-N-acetyl-alpha-D-glucosamine(2-) + Undecaprenyl-diphospho-N-acetylmuramoyl-L-alanyl-D-glutamyl-meso-2,6-diaminopimeloyl-D-alanyl-D-alanine => proton + Undecaprenyl-diphospho-N-acetylmuramoyl-(N-acetylglucosamine)-L-ala-D-glu-meso-2,6-diaminopimeloyl-D-ala-D-ala + UDP  (cytosol)
   Genes: Shewanella_sp._A9_bc55__testmultiplegenomes.RAST.CDS.2657

30. glutamine synthetase (uaagmda), EC 6.3.1.2
   ATP + Ammonium + Undecaprenyl-diphospho-N-acetylmuramoyl-(N-acetylglucosamine)-L-ala-D-glu-meso-2,6-diaminopimeloyl-D-ala-D-ala => ADP + proton + hydrogenphosphate + Undecaprenyl-diphospho-N-acetylmuramoyl-(N-acetylglucosamine)-L-alanyl-D-glutaminyl-meso-2,6-diaminopimeloyl-D-alanyl-D-alanine  (cytosol)
   Genes: Shewanella_sp._A9_bc55__testmultiplegenomes.RAST.CDS.2609

31. Peptidoglycan subunit synthesis
   Peptidoglycan polymer (n-1 subunits) + proton + Undecaprenyl-diphospho-N-acetylmuramoyl-(N-acetylglucosamine)-L-ala-D-glu-meso-2,6-diaminopimeloyl-D-ala-D-ala => Peptidoglycan polymer (n subunits) + Carbon dioxide + Undecaprenyl diphosphate  (cytosol)
   Genes: Shewanella_sp._A9_bc55__testmultiplegenomes.RAST.CDS.2479 or Shewanella_sp._A9_bc55__testmultiplegenomes.RAST.CDS.2848

32. undecaprenyl-diphosphatase
   Water + Undecaprenyl diphosphate => proton + hydrogenphosphate + Undecaprenyl phosphate  (cytosol)
   Genes: Shewanella_sp._A9_bc55__testmultiplegenomes.RAST.CDS.4048

33. URFGTT, EC 2.1.1.163, 2.1.1.201
   2-Octaprenyl-6-methoxy-1,4-benzoquinone + S-Adenosyl-L-methionine => 2-Octaprenyl-3-methyl-6-methoxy-1,4-benzoquinone + S-Adenosyl-L-homocysteine + proton  (cytosol)
   Genes: Shewanella_sp._A9_bc55__testmultiplegenomes.RAST.CDS.3717

Genes: Shewanella_sp._A9_bc55__testmultiplegenomes.RAST.CDS.3403, Shewanella_sp._A9_bc55__testmultiplegenomes.RAST.CDS.2017, Shewanella_sp._A9_bc55__testmultiplegenomes.RAST.CDS.4028, Shewanella_sp._A9_bc55__testmultiplegenomes.RAST.CDS.4109, Shewanella_sp._A9_bc55__testmultiplegenomes.RAST.CDS.3061, Shewanella_sp._A9_bc55__testmultiplegenomes.RAST.CDS.2609, Shewanella_sp._A9_bc55__testmultiplegenomes.RAST.CDS.3335, Shewanella_sp._A9_bc55__testmultiplegenomes.RAST.CDS.4084, Shewanella_sp._A9_bc55__testmultiplegenomes.RAST.CDS.4013, Shewanella_sp._A9_bc55__testmultiplegenomes.RAST.CDS.708, Shewanella_sp._A9_bc55__testmultiplegenomes.RAST.CDS.2660, Shewanella_sp._A9_bc55__testmultiplegenomes.RAST.CDS.2479, Shewanella_sp._A9_bc55__testmultiplegenomes.RAST.CDS.2848, Shewanella_sp._A9_bc55__testmultiplegenomes.RAST.CDS.1677, Shewanella_sp._A9_bc55__testmultiplegenomes.RAST.CDS.4610, Shewanella_sp._A9_bc55__testmultiplegenomes.RAST.CDS.4639, Shewanella_sp._A9_bc55__testmultiplegenomes.RAST.CDS.3540, Shewanella_sp._A9_bc55__testmultiplegenomes.RAST.CDS.4609, Shewanella_sp._A9_bc55__testmultiplegenomes.RAST.CDS.4645, Shewanella_sp._A9_bc55__testmultiplegenomes.RAST.CDS.2662, Shewanella_sp._A9_bc55__testmultiplegenomes.RAST.CDS.2661, Shewanella_sp._A9_bc55__testmultiplegenomes.RAST.CDS.2657, Shewanella_sp._A9_bc55__testmultiplegenomes.RAST.CDS.2659, Shewanella_sp._A9_bc55__testmultiplegenomes.RAST.CDS.2656, Shewanella_sp._A9_bc55__testmultiplegenomes.RAST.CDS.3010, Shewanella_sp._A9_bc55__testmultiplegenomes.RAST.CDS.4048, Shewanella_sp._A9_bc55__testmultiplegenomes.RAST.CDS.3662, Shewanella_sp._A9_bc55__testmultiplegenomes.RAST.CDS.3717